Cysteine Metabolism in an organism or community that the file does not name
Subsystem of Ecoli_WT_BlockedRemoved (lasillje/MSC-Thermo), a genome-scale metabolic model of an organism or community that the file does not name. It holds 7 reactions.
The model file names no subsystems; reactions are grouped by the subsystem or pathway that their identifiers have in BiGG, VMH, KEGG or MetaCyc, so a group may be only a fragment of its pathway.

- ATP C10H12N5O13P3 + GTP C10H12N5O14P3 + H2O + Sulfate ⇌ Adenosine 5'-phosphosulfate + GDP C10H12N5O11P2 + Phosphate + Diphosphate + 0.88946 H+ in the cytosol. Sulfate adenyltransferase (EC 2.7.7.4), no gene assigned.
- Adenosine 5'-phosphosulfate + ATP C10H12N5O13P3 ⇌ ADP C10H12N5O10P2 + 3'-Phosphoadenylyl sulfate + H+ in the cytosol. Adenylyl-sulfate kinase (EC 2.7.1.25), no gene assigned.
- 3'-Phosphoadenylyl sulfate + Reduced thioredoxin ⇌ Adenosine 3',5'-bisphosphate + Sulfite + Oxidized thioredoxin + 2.43719 H+ in the cytosol. Phosphoadenylyl-sulfate reductase (thioredoxin) (EC 1.8.4.8), no gene assigned.
- H2O + Adenosine 3',5'-bisphosphate ⇌ AMP C10H12N5O7P + Phosphate in the cytosol. 3',5'-bisphosphate nucleotidase (EC 3.1.3.7, 3.1.3.97), no gene assigned.
- 3 H2O + Hydrogen sulfide + 3 NADP+ ⇌ 3 NADPH + Sulfite + 4 H+ in the cytosol. Sulfite reductase (NADPH2) (EC 1.8.1.2), no gene assigned.
- Acetyl-CoA + ser-L ⇌ O-Acetyl-L-serine + CoA + 0.127407 H+ in the cytosol. Serine O-acetyltransferase (EC 2.3.1.30), no gene assigned.
- O-Acetyl-L-serine + Hydrogen sulfide + 0.161354 H+ ⇌ Acetate + cys-L in the cytosol. Cysteine synthase (EC 2.5.1.47, 2.5.1.65), no gene assigned.